Pathway: Glutathione metabolism - Agathobacter rectalis DSM 17629
KEGG pathway ert00480
Organism: Agathobacter rectalis DSM 17629 (Prokaryotes > Bacteria > Clostridia > Agathobacter)
Projected from a reference pathway through KEGG orthologs, so not all of it need apply to this organism.
Class: Metabolism > Metabolism of other amino acids

Reactions
- Cys-Gly => Glycine + L-Cysteine. Cys-Gly + H2O <=> L-Cysteine + Glycine (R00899, EC 3.4.13.-). Catalysed by dipeptidase D: EUR_19460.
- R-S-Cysteinylglycine => S-Substituted L-cysteine + Glycine. R-S-Cysteinylglycine + H2O <=> S-Substituted L-cysteine + Glycine (R04951, EC 3.4.13.-). Catalysed by dipeptidase D: EUR_19460.
- NADP+ => NADPH. Isocitrate + NADP+ <=> 2-Oxoglutarate + CO2 + NADPH + H+ (R00267, EC 1.1.1.42). Catalysed by isocitrate dehydrogenase: EUR_16310.
- Putrescine => Spermidine. S-Adenosylmethioninamine + Putrescine <=> 5'-Methylthioadenosine + Spermidine (R01920, EC 2.5.1.16). Catalysed by spermidine synthase: EUR_04850.
- Cadaverine => Aminopropylcadaverine. S-Adenosylmethioninamine + Cadaverine <=> 5'-Methylthioadenosine + Aminopropylcadaverine (R08359, EC 2.5.1.16). Catalysed by spermidine synthase: EUR_04850.
